One subsystem of Path2Models BMID000000141492, a genome-scale metabolic model of Anaeromyxobacter sp. (strain K): 11 reactions and 16 genes.
The model assigns no subsystems; reactions are grouped by the KEGG pathway of their KEGG reaction, so a group may be only a fragment of its pathway. Arrows are two-way because the pipeline did not curate directions.

1. glycine oxidase, EC 1.4.3.19
   2-iminoacetate ⇌ glycine  (intracellular)
   Genes: AnaeK_0146

2. L-cysteine:[ThiI] sulfurtransferase, EC 2.8.1.7
   L-cysteine zwitterion + [Enzyme]-cysteine ⇌ L-alanine zwitterion + [Enzyme]-S-sulfanylcysteine  (intracellular)
   Genes: AnaeK_0627 or AnaeK_0892 or AnaeK_1104

3. ATP:4-amino-2-methyl-5-phosphomethylpyrimidine phosphotransferase, EC 2.7.4.7
   2-Methyl-4-amino-5-hydroxymethylpyrimidine diphosphate + ADP ⇌ ATP + 4-amino-2-methyl-5-phosphonatomethylpyrimidine(2-)  (intracellular)
   Genes: AnaeK_1830 or MetaCyc_GHB0_1849_MONOMER or MetaCyc_GHB0_85_MONOMER

4. ATP:4-amino-5-hydroxymethyl-2-methylpyrimidine 5-phosphotransferase, EC 2.7.1.49
   H(+) + ADP + 4-amino-2-methyl-5-phosphonatomethylpyrimidine(2-) ⇌ ATP + 4-amino-5-hydroxymethyl-2-methylpyrimidine  (intracellular)
   Genes: AnaeK_1830 or MetaCyc_GHB0_1849_MONOMER

5. R03472
   4-amino-5-hydroxymethyl-2-methylpyrimidine ⇌ 5-amino-1-(5-phosphonato-D-ribosyl)imidazol-3-ium  (intracellular)
   Genes: AnaeK_2216

6. 2-methyl-4-amino-5-hydroxymethylpyrimidine-diphosphate:4-methyl-5-(2-phosphoethyl)-thiazole 2-methyl-4-aminopyridine-5-methenyltransferase, EC 2.5.1.3
   H(+) + 2-Methyl-4-amino-5-hydroxymethylpyrimidine diphosphate + 4-methyl-5-(2-phosphonatooxyethyl)thiazole(2-) ⇌ diphosphate(3-) + thiamine(1+) monophosphate(2-)  (intracellular)
   Genes: AnaeK_0081 or AnaeK_1337 or MetaCyc_GHB0_83_MONOMER or MetaCyc_GHB0_1354_MONOMER

7. ATP:thiamin-phosphate phosphotransferase, EC 2.7.4.16
   ATP + thiamine(1+) monophosphate(2-) ⇌ ADP + Thiamine diphosphate  (intracellular)
   Genes: AnaeK_4456 or MetaCyc_GHB0_4515_MONOMER

8. Thiamin diphosphate phosphohydrolase, EC 3.6.1.15
   H2O + Thiamine diphosphate ⇌ H(+) + thiamine(1+) monophosphate(2-) + phosphate  (intracellular)
   Genes: AnaeK_4456

9. 1-Deoxy-D-xylulose-5-phosphate pyruvate-lyase (carboxylating), EC 2.2.1.7
   H(+) + pyruvate + D-glyceraldehyde 3-phosphate ⇌ CO(2) + 1-deoxy-D-xylulose 5-phosphate(2-)  (intracellular)
   Genes: AnaeK_1157 or MetaCyc_GHB0_1166_MONOMER

10. ATP:4-methyl-5-(2-hydroxyethyl)-thiazole 2-phosphotransferase, EC 2.7.1.50
   H(+) + ADP + 4-methyl-5-(2-phosphonatooxyethyl)thiazole(2-) ⇌ ATP + 5-(2-hydroxyethyl)-4-methylthiazole  (intracellular)
   Genes: MetaCyc_GHB0_83_MONOMER

11. 2-(2-carboxy-4-methylthiazol-5-yl)ethyl phosphate isomerase, EC 5.3.99.10
   2-(2-carboxy-4-methylthiazol-5-yl)ethyl phosphate ⇌ (R,Z)- 2-(2-carboxy-4-methylthiazol-5(2H)-ylidene)ethyl phosphate  (intracellular)

Subsystem: Thiamine metabolism